A KEGG organism pathway
Organism: Sporosarcina sp. P37 (Prokaryotes > Bacteria > Bacilli > Sporosarcina)
Genes are placed on KEGG's reference pathway by orthology. The organism may not use every step.

## Reaction sequence 1
1. Pyruvate => (S)-2-Acetolactate. (S)-2-Acetolactate + CO2 <=> 2 Pyruvate (R00226, EC 2.2.1.6). Catalysed by acetolactate synthase I/II/III large subunit: SporoP37_12815; acetolactate synthase I/III small subunit: SporoP37_12820.
2. (S)-2-Acetolactate <=> 3-Hydroxy-3-methyl-2-oxobutanoic acid (R05071, EC 1.1.1.86). Catalysed by ketol-acid reductoisomerase: SporoP37_12825.
3. 3-Hydroxy-3-methyl-2-oxobutanoic acid => (R)-2,3-Dihydroxy-3-methylbutanoate. (R)-2,3-Dihydroxy-3-methylbutanoate + NADP+ <=> 3-Hydroxy-3-methyl-2-oxobutanoic acid + NADPH + H+ (R04440, EC 1.1.1.86). Catalysed by ketol-acid reductoisomerase: SporoP37_12825.
Alternative to steps 2-3: (S)-2-Acetolactate => (R)-2,3-Dihydroxy-3-methylbutanoate. (R)-2,3-Dihydroxy-3-methylbutanoate + NADP+ <=> (S)-2-Acetolactate + NADPH + H+ (R04439, EC 1.1.1.86). Catalysed by ketol-acid reductoisomerase: SporoP37_12825.
4. (R)-2,3-Dihydroxy-3-methylbutanoate => 3-Methyl-2-oxobutanoic acid. (R)-2,3-Dihydroxy-3-methylbutanoate <=> 3-Methyl-2-oxobutanoic acid + H2O (R04441, EC 4.2.1.9). Catalysed by dihydroxy-acid dehydratase: SporoP37_12810.
5. 3-Methyl-2-oxobutanoic acid <=> L-Valine. L-Valine + 2-Oxoglutarate <=> 3-Methyl-2-oxobutanoic acid + L-Glutamate (R01214, EC 2.6.1.42). Catalysed by branched-chain amino acid aminotransferase: SporoP37_15160, SporoP37_16125.
6. New starting compound: 2-Oxobutanoate => (S)-2-Aceto-2-hydroxybutanoate. Pyruvate + 2-Oxobutanoate <=> (S)-2-Aceto-2-hydroxybutanoate + CO2 (R08648, EC 2.2.1.6). Catalysed by acetolactate synthase I/II/III large subunit: SporoP37_12815; acetolactate synthase I/III small subunit: SporoP37_12820.
7. (S)-2-Aceto-2-hydroxybutanoate <=> (R)-3-Hydroxy-3-methyl-2-oxopentanoate (R05069, EC 1.1.1.86). Catalysed by ketol-acid reductoisomerase: SporoP37_12825.
8. (R)-3-Hydroxy-3-methyl-2-oxopentanoate => (R)-2,3-Dihydroxy-3-methylpentanoate. (R)-2,3-Dihydroxy-3-methylpentanoate + NADP+ <=> (R)-3-Hydroxy-3-methyl-2-oxopentanoate + NADPH + H+ (R05068, EC 1.1.1.86). Catalysed by ketol-acid reductoisomerase: SporoP37_12825.
9. (R)-2,3-Dihydroxy-3-methylpentanoate => (S)-3-Methyl-2-oxopentanoic acid. (R)-2,3-Dihydroxy-3-methylpentanoate <=> (S)-3-Methyl-2-oxopentanoic acid + H2O (R05070, EC 4.2.1.9). Catalysed by dihydroxy-acid dehydratase: SporoP37_12810.
10. (S)-3-Methyl-2-oxopentanoic acid <=> L-Isoleucine. L-Isoleucine + 2-Oxoglutarate <=> (S)-3-Methyl-2-oxopentanoic acid + L-Glutamate (R02199, EC 2.6.1.42). Catalysed by branched-chain amino acid aminotransferase: SporoP37_15160, SporoP37_16125.

## Reaction sequence 2
1. Oxaloacetate + Acetyl-CoA => Citrate. Citrate + CoA <=> Acetyl-CoA + H2O + Oxaloacetate (R00351, EC 2.3.3.1). Catalysed by citrate synthase: SporoP37_02925, SporoP37_07235.
2. Citrate => Isocitrate. Citrate <=> cis-Aconitate + H2O (R01325, EC 4.2.1.3). Catalysed by aconitate hydratase: SporoP37_01120, SporoP37_07015. Then: Isocitrate <=> cis-Aconitate + H2O (R01900, EC 4.2.1.3). Catalysed by aconitate hydratase: SporoP37_01120, SporoP37_07015. Alternatively: Citrate <=> Isocitrate (R01324, EC 4.2.1.3). Catalysed by aconitate hydratase: SporoP37_01120, SporoP37_07015.
3. Isocitrate => 2-Oxoglutarate. Isocitrate + NADP+ <=> Oxalosuccinate + NADPH + H+ (R01899, EC 1.1.1.42). Catalysed by isocitrate dehydrogenase: SporoP37_02920. Then: Oxalosuccinate <=> 2-Oxoglutarate + CO2 (R00268, EC 1.1.1.42). Catalysed by isocitrate dehydrogenase: SporoP37_02920. Alternatively: Isocitrate + NADP+ <=> 2-Oxoglutarate + CO2 + NADPH + H+ (R00267, EC 1.1.1.42). Catalysed by isocitrate dehydrogenase: SporoP37_02920.

## Reaction sequence 3
1. L-Glutamate => N-Acetyl-L-glutamate. Acetyl-CoA + L-Glutamate <=> CoA + N-Acetyl-L-glutamate (R00259, EC 2.3.1.1). Catalysed by glutamate N-acetyltransferase / amino-acid N-acetyltransferase: SporoP37_03935.
2. N-Acetyl-L-glutamate => N-Acetyl-L-glutamate 5-phosphate. ATP + N-Acetyl-L-glutamate <=> ADP + N-Acetyl-L-glutamate 5-phosphate (R02649, EC 2.7.2.8). Catalysed by acetylglutamate kinase: SporoP37_03930.
3. N-Acetyl-L-glutamate 5-phosphate => N-Acetyl-L-glutamate 5-semialdehyde. N-Acetyl-L-glutamate 5-semialdehyde + Orthophosphate + NADP+ <=> N-Acetyl-L-glutamate 5-phosphate + NADPH + H+ (R03443, EC 1.2.1.38). Catalysed by N-acetyl-gamma-glutamyl-phosphate reductase: SporoP37_03940.
4. N-Acetyl-L-glutamate 5-semialdehyde => N-Acetylornithine. N-Acetylornithine + 2-Oxoglutarate <=> N-Acetyl-L-glutamate 5-semialdehyde + L-Glutamate (R02283, EC 2.6.1.11). Catalysed by acetylornithine/N-succinyldiaminopimelate aminotransferase: SporoP37_03925.
5. N-Acetylornithine => L-Ornithine. N-Acetylornithine + L-Glutamate <=> L-Ornithine + N-Acetyl-L-glutamate (R02282, EC 2.3.1.35). Catalysed by glutamate N-acetyltransferase / amino-acid N-acetyltransferase: SporoP37_03935.

## Reaction sequence 4
1. 3-Methyl-2-oxobutanoic acid + Acetyl-CoA => alpha-Isopropylmalate. alpha-Isopropylmalate + CoA <=> Acetyl-CoA + 3-Methyl-2-oxobutanoic acid + H2O (R01213, EC 2.3.3.13). Catalysed by 2-isopropylmalate synthase: SporoP37_10340, SporoP37_12830.
2. alpha-Isopropylmalate => (2R,3S)-3-Isopropylmalate. alpha-Isopropylmalate <=> 2-Isopropylmaleate + H2O (R03968, EC 4.2.1.33). Catalysed by 3-isopropylmalate/(R)-2-methylmalate dehydratase large subunit: SporoP37_12840; 3-isopropylmalate/(R)-2-methylmalate dehydratase small subunit: SporoP37_12845. Then: (2R,3S)-3-Isopropylmalate <=> 2-Isopropylmaleate + H2O (R04001, EC 4.2.1.33). Catalysed by 3-isopropylmalate/(R)-2-methylmalate dehydratase large subunit: SporoP37_12840; 3-isopropylmalate/(R)-2-methylmalate dehydratase small subunit: SporoP37_12845.
3. (2R,3S)-3-Isopropylmalate => 4-Methyl-2-oxopentanoate. (2R,3S)-3-Isopropylmalate + NAD+ <=> (2S)-2-Isopropyl-3-oxosuccinate + NADH + H+ (R04426, EC 1.1.1.85). Catalysed by 3-isopropylmalate dehydrogenase: SporoP37_12835. Then: 4-Methyl-2-oxopentanoate + CO2 <=> (2S)-2-Isopropyl-3-oxosuccinate (R01652). Non-enzymatic.

## Reaction sequence 5
1. L-Aspartate => 4-Phospho-L-aspartate. ATP + L-Aspartate <=> ADP + 4-Phospho-L-aspartate (R00480, EC 2.7.2.4). Catalysed by aspartate kinase: SporoP37_09705, SporoP37_14050.
2. 4-Phospho-L-aspartate => L-Aspartate 4-semialdehyde. L-Aspartate 4-semialdehyde + Orthophosphate + NADP+ <=> 4-Phospho-L-aspartate + NADPH + H+ (R02291, EC 1.2.1.11). Catalysed by aspartate-semialdehyde dehydrogenase: SporoP37_14865.
3. L-Aspartate 4-semialdehyde => L-2,4-Diaminobutanoate. L-Glutamate + L-Aspartate 4-semialdehyde <=> 2-Oxoglutarate + L-2,4-Diaminobutanoate (R06977, EC 2.6.1.76). Catalysed by diaminobutyrate-2-oxoglutarate transaminase: SporoP37_10835.
4. L-2,4-Diaminobutanoate => N(gamma)-Acetyldiaminobutyrate. L-2,4-Diaminobutanoate + Acetyl-CoA <=> N(gamma)-Acetyldiaminobutyrate + CoA (R06978, EC 2.3.1.178). Catalysed by L-2,4-diaminobutyric acid acetyltransferase: SporoP37_10830.
5. N(gamma)-Acetyldiaminobutyrate => Ectoine. N(gamma)-Acetyldiaminobutyrate <=> H2O + Ectoine (R06979, EC 4.2.1.108). Catalysed by L-ectoine synthase: ectC (SporoP37_10840).

## Reaction sequence 6 (genes listed for only part of it)
1. Pyruvate => (R)-2-Methylmalate. Reaction R07399. No gene is listed for this step.
2. (R)-2-Methylmalate => 2-Methylmaleate. (R)-2-Methylmalate <=> 2-Methylmaleate + H2O (R03896, EC 4.2.1.35). Catalysed by 3-isopropylmalate/(R)-2-methylmalate dehydratase large subunit: SporoP37_12840; 3-isopropylmalate/(R)-2-methylmalate dehydratase small subunit: SporoP37_12845.
3. 2-Methylmaleate => D-erythro-3-Methylmalate. 2-Methylmaleate + H2O <=> D-erythro-3-Methylmalate (R03898, EC 4.2.1.35). Catalysed by 3-isopropylmalate/(R)-2-methylmalate dehydratase large subunit: SporoP37_12840; 3-isopropylmalate/(R)-2-methylmalate dehydratase small subunit: SporoP37_12845.
4. D-erythro-3-Methylmalate => 2-Oxobutanoate. 2-Oxobutanoate + CO2 + NADH + H+ <=> D-erythro-3-Methylmalate + NAD+ (R00994, EC 1.1.1.85). Catalysed by 3-isopropylmalate dehydrogenase: SporoP37_12835.

## Further reactions
Links 2-Oxoglutarate + L-Phenylalanine and L-Glutamate + Phenylpyruvate. L-Phenylalanine + 2-Oxoglutarate <=> Phenylpyruvate + L-Glutamate (R00694, EC 2.6.1.1). Catalysed by aspartate aminotransferase: SporoP37_15590.
Links 2-Oxoglutarate + L-Tyrosine and L-Glutamate + 3-(4-Hydroxyphenyl)pyruvate. L-Tyrosine + 2-Oxoglutarate <=> 3-(4-Hydroxyphenyl)pyruvate + L-Glutamate (R00734, EC 2.6.1.1). Catalysed by aspartate aminotransferase: SporoP37_15590.
2-Oxoglutarate => Succinyl-CoA. 2-Oxoglutarate + CoA + NAD+ <=> Succinyl-CoA + CO2 + NADH + H+ (R08549, EC 1.2.1.105). Catalysed by 2-oxoglutarate dehydrogenase E1 component: SporoP37_01305; dihydrolipoyl dehydrogenase: SporoP37_00845, SporoP37_01495, SporoP37_13910; 2-oxoglutarate dehydrogenase E2 component (dihydrolipoamide succinyltransferase): SporoP37_01300.
2-Oxoadipate => Glutaryl-CoA. 2-Oxoadipate + CoA + NAD+ <=> Glutaryl-CoA + CO2 + NADH + H+ (R01933, EC 1.2.1.-). Catalysed by dihydrolipoyl dehydrogenase: SporoP37_00845, SporoP37_01495, SporoP37_13910; 2-oxoglutarate dehydrogenase E2 component (dihydrolipoamide succinyltransferase): SporoP37_01300.
Pyruvate => Acetyl-CoA. Pyruvate + CoA + NAD+ <=> Acetyl-CoA + CO2 + NADH + H+ (R00209, EC 1.2.1.104). Catalysed by pyruvate dehydrogenase E1 component subunit alpha: SporoP37_13895; pyruvate dehydrogenase E1 component subunit beta: SporoP37_13900; dihydrolipoyl dehydrogenase: SporoP37_00845, SporoP37_01495, SporoP37_13910; pyruvate dehydrogenase E2 component (dihydrolipoyllysine-residue acetyltransferase): SporoP37_01480, SporoP37_13905.
3-Methyl-2-oxobutanoic acid => 2-Methylpropanoyl-CoA. 3-Methyl-2-oxobutanoic acid + CoA + NAD+ <=> 2-Methylpropanoyl-CoA + CO2 + NADH + H+ (R01210, EC 1.2.1.25). Catalysed by 2-oxoisovalerate dehydrogenase E1 component subunit alpha: SporoP37_00850; 2-oxoisovalerate dehydrogenase E1 component subunit beta: SporoP37_00855; dihydrolipoyl dehydrogenase: SporoP37_00845, SporoP37_01495, SporoP37_13910; 2-oxoisovalerate dehydrogenase E2 component (dihydrolipoyl transacylase): SporoP37_00860.
2-Oxobutanoate <=> (S)-2-Aminobutanoate. (S)-2-Aminobutanoate + 2-Oxoglutarate <=> 2-Oxobutanoate + L-Glutamate (R10991, EC 2.6.1.42). Catalysed by branched-chain amino acid aminotransferase: SporoP37_15160, SporoP37_16125.
(S)-3-Methyl-2-oxopentanoic acid => (S)-2-Methylbutanoyl-CoA. (S)-3-Methyl-2-oxopentanoic acid + CoA + NAD+ <=> (S)-2-Methylbutanoyl-CoA + CO2 + NADH + H+ (R03171, EC 1.2.1.25). Catalysed by 2-oxoisovalerate dehydrogenase E1 component subunit alpha: SporoP37_00850; 2-oxoisovalerate dehydrogenase E1 component subunit beta: SporoP37_00855; dihydrolipoyl dehydrogenase: SporoP37_00845, SporoP37_01495, SporoP37_13910; 2-oxoisovalerate dehydrogenase E2 component (dihydrolipoyl transacylase): SporoP37_00860.
Oxaloacetate <=> L-Aspartate. L-Aspartate + 2-Oxoglutarate <=> Oxaloacetate + L-Glutamate (R00355, EC 2.6.1.1). Catalysed by aspartate aminotransferase: SporoP37_15590.
alpha-Isopropylmalate => (2R,3S)-3-Isopropylmalate. (2R,3S)-3-Isopropylmalate <=> alpha-Isopropylmalate (R10170, EC 4.2.1.33). Catalysed by 3-isopropylmalate/(R)-2-methylmalate dehydratase large subunit: SporoP37_12840; 3-isopropylmalate/(R)-2-methylmalate dehydratase small subunit: SporoP37_12845.
(2R,3S)-3-Isopropylmalate => 4-Methyl-2-oxopentanoate. (2R,3S)-3-Isopropylmalate + NAD+ <=> 4-Methyl-2-oxopentanoate + CO2 + NADH + H+ (R10052, EC 1.1.1.85). Catalysed by 3-isopropylmalate dehydrogenase: SporoP37_12835.
4-Methyl-2-oxopentanoate <=> L-Leucine. L-Leucine + 2-Oxoglutarate <=> 4-Methyl-2-oxopentanoate + L-Glutamate (R01090, EC 2.6.1.42). Catalysed by branched-chain amino acid aminotransferase: SporoP37_15160, SporoP37_16125.
4-Methyl-2-oxopentanoate => 3-Methylbutanoyl-CoA. 4-Methyl-2-oxopentanoate + CoA + NAD+ <=> 3-Methylbutanoyl-CoA + CO2 + NADH + H+ (R01651, EC 1.2.1.25). Catalysed by 2-oxoisovalerate dehydrogenase E1 component subunit alpha: SporoP37_00850; 2-oxoisovalerate dehydrogenase E1 component subunit beta: SporoP37_00855; dihydrolipoyl dehydrogenase: SporoP37_00845, SporoP37_01495, SporoP37_13910; 2-oxoisovalerate dehydrogenase E2 component (dihydrolipoyl transacylase): SporoP37_00860.
2-(2'-Methylthio)ethylmalic acid <=> 3-(2'-Methylthio)ethylmalic acid (R08620, EC 4.2.1.170). Catalysed by 3-isopropylmalate/(R)-2-methylmalate dehydratase large subunit: SporoP37_12840.
Links 2-Oxo-5-methylthiopentanoic acid and Homomethionine. 2-Oxo-5-methylthiopentanoic acid + L-Amino acid <=> Homomethionine + 2-Oxo acid (R08622, EC 2.6.1.-). Catalysed by branched-chain amino acid aminotransferase: SporoP37_15160, SporoP37_16125.
2-(3'-Methylthio)propylmalic acid <=> 3-(3'-Methylthio)propylmalic acid (R08624, EC 4.2.1.170). Catalysed by 3-isopropylmalate/(R)-2-methylmalate dehydratase large subunit: SporoP37_12840.
Links 2-Oxo-6-methylthiohexanoic acid and Dihomomethionine. 2-Oxo-6-methylthiohexanoic acid + L-Amino acid <=> Dihomomethionine + 2-Oxo acid (R08626, EC 2.6.1.-). Catalysed by branched-chain amino acid aminotransferase: SporoP37_15160, SporoP37_16125.
2-(4'-Methylthio)butylmalic acid <=> 3-(4'-Methylthio)butylmalic acid (R08628, EC 4.2.1.170). Catalysed by 3-isopropylmalate/(R)-2-methylmalate dehydratase large subunit: SporoP37_12840.
2-(5'-Methylthio)pentylmalic acid <=> 3-(5'-Methylthio)pentylmalic acid (R08634, EC 4.2.1.170). Catalysed by 3-isopropylmalate/(R)-2-methylmalate dehydratase large subunit: SporoP37_12840.
2-(6'-Methylthio)hexylmalic acid <=> 3-(6'-Methylthio)hexylmalic acid (R08641, EC 4.2.1.170). Catalysed by 3-isopropylmalate/(R)-2-methylmalate dehydratase large subunit: SporoP37_12840.
2-(7'-Methylthio)heptylmalic acid <=> 3-(7'-Methylthio)heptylmalic acid (R08645, EC 4.2.1.170). Catalysed by 3-isopropylmalate/(R)-2-methylmalate dehydratase large subunit: SporoP37_12840.

Name of this pathway: 2-Oxocarboxylic acid metabolism - Sporosarcina sp. P37
KEGG pathway spop01210
Class: Pathway map

2-Oxocarboxylic acids, also called 2-oxo acids and alpha-keto acids, are the most elementary set of metabolites that includes pyruvate (2-oxopropanoate), 2-oxobutanoate, oxaloacetate (2-oxosuccinate) and 2-oxoglutarate. This diagram illustrates the architecture of chain extension and modification reaction modules for 2-oxocarboxylic acids. The chain extension module RM001 is a tricarboxylic pathway where acetyl-CoA derived carbon is used to extend the chain length by one. The chain modification modules RM002 (including RM032) and RM033, together with a reductive amination step (RC00006 or RC00036), generate basic and branched-chain amino acids, respectively. The modification module RM030 is used in the biosynthesis of glucosinolates, a class of plant secondary metabolites, for conversion to oxime followed by addition of thio-glucose moiety. Furthermore, the chain extension from 2-oxoadipate to 2-oxosuberate is followed by coenzyme B biosynthesis in methonogenic archaea.

## Modules complete in this genome
Valine/isoleucine biosynthesis, pyruvate => valine / 2-oxobutanoate => isoleucine (M00019)
Ornithine biosynthesis, glutamate => ornithine (M00028)
Ectoine biosynthesis, aspartate => ectoine (M00033)
Citrate cycle, first carbon oxidation, oxaloacetate => 2-oxoglutarate (M00010)
Citrate cycle, second carbon oxidation, 2-oxoglutarate => oxaloacetate (M00011)
Leucine biosynthesis, 2-oxoisovalerate => 2-oxoisocaproate (M00432)
Pyruvate oxidation, pyruvate => acetyl-CoA (M00307)

## Related pathways
Citrate cycle (TCA cycle); Arginine biosynthesis; Alanine, aspartate and glutamate metabolism; Glycine, serine and threonine metabolism; Cysteine and methionine metabolism; Valine, leucine and isoleucine biosynthesis; Lysine biosynthesis; Lysine degradation; Pyruvate metabolism; Propanoate metabolism; Methane metabolism
